2702.107 (emmamglass/bacterialvaginosis_interactions), a genome-scale metabolic model of Gardnerella vaginalis: subsystems with one or two reactions
The model file names no subsystems; reactions are grouped by the subsystem or pathway that their identifiers have in BiGG, VMH, KEGG or MetaCyc, so a group may be only a fragment of its pathway.
Gene identifiers with a prefix, such as coa:DR71_1499, appear to be sequence matches in KEGG and can belong to other species.

1. ALAR, EC 5.1.1.1
   L-Alanine ⇌ D-Alanine  (cytosol)
   Genes: coa:DR71_1499 or gvg:HMPREF0421_20911 or rrs:RoseRS_2559
2. ALAALAr, EC 6.3.2.4
   ATP + 2 D-Alanine → Ala-Ala + ADP + Phosphate + H+  (cytosol)
   Genes: gvh:HMPREF9231_1243
Subsystem: D-Alanine metabolism

1. 3-Ketolactose Hydrolase, EC 3.2.1.23
   3-Ketolactose + H2O ⇌ beta-D-Glucose + 3-Keto-beta-D-galactose  (cytosol)
   Genes: bbp:BBPR_0482 or lrs:PX52LOC_03356 or alus:STSP2_02529 or gvh:HMPREF9231_1385
Subsystem: lactose degradation II

1. Reduced Ferredoxin:Acetylene Oxidoreductase (Atp-Hydrolysing), EC 1.18.6.1
   Ethyne + H2O + ATP + H+ + Reducedferredoxin ⇌ Ethylene + ADP + Phosphate + Oxidizedferredoxin  (cytosol)
   Genes: cyp:PCC8801_1785
2. cis-3-Chloro-2-propene-1-ol:NAD+ oxidoreductase, EC 1.1.1.1
   cis-3-Chloro-2-propene-1-ol + NAD ⇌ cis-3-Chloroallyl aldehyde + NADH + H+  (cytosol)
   Genes: gvg:HMPREF0421_20841 or gvg:HMPREF0421_21285
Subsystem: Chloroalkane and chloroalkene degradation

1. Udp-N-Acetyl-D-Glucosamine:Undecaprenyl-Phosphate N-Acetyl-D-Glucosamine Phosphotransferase, EC 2.7.8.33
   UDP-N-acetylglucosamine + Undecaprenylphosphate ⇌ UMP + Undecaprenyl diphospho N-acetyl-glucosamine  (cytosol)
   Genes: gvg:HMPREF0421_20944
Subsystem: enterobacterial common antigen biosynthesis

1. Hydroxymethylglutaryl Coa Synthase, Mitochondrial, EC 2.3.3.10, 4.1.3.5
   Acetoacetyl-CoA + H2O + Acetyl-CoA → HMG-CoA + CoA + H+  (cytosol)
   Genes: gvg:HMPREF0421_21109
Subsystem: Synthesis and degradation of ketone bodies

1. D-Ribose Pyranase, EC 5.-.-.-, 5.4.99.-, 5.4.99.62
   Ribose ⇌ beta-D-Ribofuranose  (cytosol)
   Genes: gvg:HMPREF0421_20201
Subsystem: ribose phosphorylation

1. 1D-myo-Inositol 1-phosphate phosphohydrolase, EC 3.1.3.25
   Inositol 1-phosphate + H2O → L-Inositol + Phosphate  (cytosol)
   Genes: gvg:HMPREF0421_20796
2. 1D-myo-Inositol 4-phosphate phosphohydrolase, EC 3.1.3.25
   Inositol 4-phosphate + H2O → Phosphate + L-Inositol  (cytosol)
   Genes: gvg:HMPREF0421_20796
Subsystem: Inositol phosphate metabolism

1. FMN reductase, EC 1.5.1.-, 1.5.1.29, 1.5.1.38
   NADPH + FMN + H+ ⇌ FMNH2 + NADP  (cytosol)
   Genes: gvh:HMPREF9231_0112
Subsystem: Butirosin and neomycin biosynthesis

1. N-Acetyl-D-galactosaminyl-(N-acetylneuraminyl)-D-galactosyl-D- glucosylceramide N-acetylhexosaminohydrolase, EC 3.2.1.52
   GM2 + H2O ⇌ N-Acetyl-beta-D-galactosamine + GM3  (cytosol)
   Genes: gdj:Gdia_1396 or vig:BKP57_05100 or air:NCTC12972_01135 or acel:acsn021_26320
Subsystem: Glycosphingolipid biosynthesis - ganglio series

1. Glu-Trna(Gln):L-Glutamine Amido-Ligase(Adp-Forming), EC 6.3.5.7
   Glu-tRNA(Gln) + H2O + ATP + L-Glutamine ⇌ Gln-tRNA(Gln) + ADP + Phosphate + L-Glutamate + H+  (cytosol)
   Genes: gvg:HMPREF0421_20065 or gvh:HMPREF9231_1346 or nac:AQV86_03005 or gvh:HMPREF9231_1345
2. Asp-tRNA(Asn):L-glutamine amido-ligase (ADP-forming), EC 6.3.5.6
   Asn-tRNA(Asn) + ADP + Phosphate + L-Glutamate + 2 H+ ⇌ Asp-tRNA(Asn) + H2O + ATP + L-Glutamine  (cytosol)
   Genes: gvg:HMPREF0421_20065 or gvh:HMPREF9231_1346 or nac:AQV86_03005 or gvh:HMPREF9231_1345
Subsystem: Aminoacyl-tRNA biosynthesis

1. Adenylyl-Molybdopterin:Molybdate Molybdate Transferase (Amp-Forming), EC 2.10.1.1
   Molybdate + 5'-O-{[({[(5aR,8R,9aR)-2-amino-4-oxo-6-sulfanyl-7-sulfido-3,5,5a,8,9a,10-hexahydro-4H-pyrano[3,2-g]pteridin-8-yl]methoxy}phosphinato)oxy]phosphinato}adenosine + H+ ⇌ Mo-molybdopterin + H2O + AMP  (cytosol)
   Genes: aai:AARI_04680 or iva:Isova_2221 or lxl:KDY119_02433
Subsystem: molybdenum cofactor biosynthesis

1. Alcohol:Nad+ Oxidoreductase, EC 1.1.1.1
   (2-Naphthyl)methanol + NAD ⇌ 2-Naphthaldehyde + NADH + H+  (cytosol)
   Genes: gvg:HMPREF0421_20841 or gvg:HMPREF0421_21285
2. 1-Hydroxymethylnaphthalene:Nad+ Oxidoreductase, EC 1.1.1.1
   1-Naphthalenemethanol + NAD ⇌ 1-Naphthaldehyde + NADH + H+  (cytosol)
   Genes: gvg:HMPREF0421_20841 or gvg:HMPREF0421_21285
Subsystem: Naphthalene degradation

1. primary_alcohol:NAD+ oxidoreductase, EC 1.1.1.1, 1.1.1.71
   1-Alcohol + NAD ⇌ RCHO + NADH + H+  (cytosol)
   Genes: gvg:HMPREF0421_20841 or gvg:HMPREF0421_21285
2. Acetyl-Coa C-Acyltransferase, Putative / 3-Ketoacyl-Coa Thiolase, Putative, EC 2.3.1.9
   2 Acetyl-CoA ⇌ CoA + Acetoacetyl-CoA  (cytosol)
   Genes: gvg:HMPREF0421_21107
Subsystem: Fatty Acid Degradation

1. Retinol Dehydrogenase, EC 1.1.1.1, 1.1.1.105
   Retinol + NAD ⇌ Retinal + NADH + H+  (cytosol)
   Genes: gvg:HMPREF0421_20841
Subsystem: Retinol metabolism

1. Chloroacetic acid halidohydrolase, EC 3.8.1.2, 3.8.1.3
   Chloroacetic acid + H2O ⇌ Cl- + H+ + Glycolate  (cytosol)
   Genes: gvh:HMPREF9231_0881
Subsystem: Chlorocyclohexane and chlorobenzene degradation

1. Acetyl-CoA:aralkylamine N-acetyltransferase, EC 2.3.1.87
   Serotonin + Acetyl-CoA → N-Acetylserotonin + CoA + H+  (cytosol)
   Genes: sff:FOB90_08355
2. Indole Acetamide Hydrolase, EC 3.5.1.4
   Indole-3-acetamide + H2O → Indoleacetate + NH3  (cytosol)
   Genes: lagg:B0E33_10030 or vei:Veis_0353
Subsystem: Tryptophan metabolism

1. rxn07486, EC 2.7.1.69
   L-Ascorbate + Protein N-pros-phosphohistidine ⇌ L-Ascorbate 6-phosphate + Protein histidine  (cytosol)
   Genes: gvh:HMPREF9231_0676
Subsystem: Ascorbate and aldarate metabolism

1. Acetyl-Coa C-Acyltransferase, Putative / 3-Ketoacyl-Coa Thiolase, Putative, EC 2.3.1.16, 2.3.1.9
   Butyryl-CoA + Acetyl-CoA ⇌ 3-Oxohexanoyl-CoA + CoA  (cytosol)
   Genes: gvg:HMPREF0421_21107
2. Palmitoyl-Coa Deacylase, EC 3.1.2.2, 3.1.2.22
   H2O + Palmitoyl-CoA → CoA + H+ + Palmitate  (cytosol)
   Genes: sper:EW093_07135
Subsystem: Fatty acid elongation

1. alkanesulfonate, reduced-FMN:oxygen oxidoreductase, EC 1.14.14.5
   Alkanesulfonate + O2 + FMNH2 ⇌ Sulfite + H2O + FMN + RCHO  (cytosol)
   Genes: pam:PANA_1376
Subsystem: Sulfur metabolism

1. Acrylamidase, EC 3.5.1.4
   Acrylamide + H2O → Acrylate + NH3  (cytosol)
   Genes: lagg:B0E33_10030 or vei:Veis_0353
Subsystem: Styrene degradation

1. 5-Amino-2-oxopentanoate:2-oxoglutarate aminotransferase, EC 2.6.1.9
   imidazole acetol-phosphate + L-Glutamate ⇌ L-histidinol-phosphate + 2-Oxoglutarate  (cytosol)
   Genes: gvh:HMPREF9231_0222
Subsystem: Histidine metabolism

1. Carbonic acid hydro-lyase, EC 4.2.1.1
   H+ + H2CO3 ⇌ H2O + CO2  (cytosol)
   Genes: gvg:HMPREF0421_20156
Subsystem: cyanate degradation

1. Biotin:CoA ligase (AMP-forming), EC 6.2.1.11, 6.3.4.10, 6.3.4.11
   BIOT + ATP → Biotinyl-5-AMP + PPi  (cytosol)
   Genes: gvh:HMPREF9231_1192 or dga:DEGR_01000
2. Biotinyl-5'-AMP:apo-[carboxylase] ligase (AMP-forming), EC 6.3.4.10, 6.3.4.11, 6.3.4.15
   Apo-[carboxylase] + Biotinyl-5-AMP ⇌ AMP + 2 H+ + Holo-[carboxylase]  (cytosol)
   Genes: gvh:HMPREF9231_1192 or dga:DEGR_01000
Subsystem: Biotin metabolism

1. 4-isopropenyl-7-methyloxepan-2-one lactonohydrolase, EC 3.1.1.83
   (4S,7R)-4-Isopropenyl-7-methyl-2-oxo-oxepanone + H2O → (3S)-6-Hydroxy-3-isopropenyl-heptanoate + H+  (cytosol)
   Genes: lmoi:VV02_08280
Subsystem: Limonene and pinene degradation

1. epsilon-Caprolactone lactonohydrolase, EC 3.1.1.-, 3.1.1.17
   2-Oxepanone + H2O → 6-Hydroxyhexanoate + H+  (cytosol)
   Genes: lmoi:VV02_08280
Subsystem: Caprolactam degradation

1. butanal dehydrogenase, EC 1.2.1.10, 1.2.1.57, 1.2.1.87
   Butanal + NAD + CoA ⇌ NADH + H+ + Butyryl-CoA  (cytosol)
   Genes: gvg:HMPREF0421_21285
2. 4-Hydroxybutanoate:NAD+ oxidoreductase, EC 1.1.1.61, 1.2.1.16
   4-Oxobutanoate + NADH + H+ ⇌ 4-Hydroxybutanoate + NAD  (cytosol)
   Genes: gvh:HMPREF9231_0570
Subsystem: Butanoate metabolism

1. O3-Acetyl-L-serine acetate-lyase (adding hydrogen sulfide), EC 2.5.1.47
   O-Acetyl-L-serine + Selenide ⇌ Selenocysteine + Acetate  (cytosol)
   Genes: pfla:Pflav_073950 or gvh:HMPREF9231_0553
Subsystem: superpathway of seleno-compound metabolism

1. (R)-Prunasin beta-D-glucohydrolase, EC 3.2.1.118
   H2O + (R)-Prunasin ⇌ Mandelonitrile + ALPHA-D-GLUCOSE  (cytosol)
   Genes: now:GBF35_11770 or noa:BKM31_32915
2. amygdalin beta-glucosidase, EC 3.2.1.117
   (R)-Prunasin + ALPHA-D-GLUCOSE ⇌ (R)-Amygdalin + H2O  (cytosol)
   Genes: now:GBF35_11770 or noa:BKM31_32915
Subsystem: Cyanoamino acid metabolism

1. Beta-D-Glucosyl-2-Coumarinate Glucohydrolase, EC 3.2.1.21
   beta-D-Glucosyl-2-coumarinate + H2O ⇌ 2-Coumarinate + beta-D-Glucose  (cytosol)
   Genes: now:GBF35_11770 or noa:BKM31_32915
Subsystem: Phenylpropanoid biosynthesis

1. (2S)-2-Amino-4-Deoxychorismate:L-Glutamate Aminotransferase, EC 2.6.1.86
   L-Glutamine + Chorismate ⇌ 2-amino-2-deoxyisochorismic acid + L-Glutamate  (cytosol)
   Genes: mste:MSTE_00260
Subsystem: phenazine-1-carboxylate biosynthesis

1. Cytosol Aminopeptidase, EC 3.4.11.1, 3.4.11.2, 3.4.11.23
   R-S-Cysteinylglycine + H2O ⇌ R-S-Alanine + Glycine  (cytosol)
   Genes: gvh:HMPREF9231_0348
2. L-cysteinylglycine dipeptidase, EC 3.4.11.1, 3.4.11.2, 3.4.11.23
   Cys-Gly + H2O ⇌ Glycine + L-Cysteine  (cytosol)
   Genes: gvh:HMPREF9231_0348
Subsystem: Glutathione metabolism

1. Phosphoenolpyruvate:glycerone phosphotransferase, EC 2.7.1.121
   Glycerone + Phosphoenolpyruvate → Pyruvate + Glycerone-phosphate  (cytosol)
   Genes: labt:FIU93_29430
Subsystem: glycerol degradation V

1. 4-amino-5-aminomethyl-2-methylpyrimidine aminohydrolase, EC 3.5.99.2
   NH3 + Toxopyrimidine → (4-amino-2-methylpyrimidin-5-yl)methanaminium + H2O + H+  (cytosol)
   Genes: gvh:HMPREF9231_0569
Subsystem: base-degraded thiamine salvage

1. 1-deoxy-1-imino-D-erythrose 4-phosphate synthase, EC 2.2.1.1
   Aminofructose 6-phosphate + ribose-5-phosphate ⇌ Iminoerythrose 4-phosphate + Sedoheptulose7-phosphate  (cytosol)
   Genes: gvg:HMPREF0421_20791
Subsystem: Biosynthesis of ansamycins

1. S-Methyl-5'-Thioadenosine Amidohydrolase, EC 3.5.4.31
   H2O + H+ + 5-Methylthioadenosine ⇌ 5'-Deoxy-5'-methylthioinosine + NH3  (cytosol)
   Genes: ddl:Desdi_2652
Subsystem: S-methyl-5'-thioadenosine degradation III

1. Estrone 3-sulfate sulfohydrolase, EC 3.1.6.1, 3.1.6.2
   Estrone 3-sulfate + H2O → Estrone + Sulfate + H+  (cytosol)
   Genes: vir:X953_15095
Subsystem: Steroid hormone biosynthesis

1. 4,4'-Diapophytoene:Fad Oxidoreductase, EC 1.3.8.2
   Dehydrosqualene → 4,4'-Diaponeurosporene + 6 H+  (cytosol)
2. 4,4'-Diapophytoene:Fad Oxidoreductase, EC 1.3.8.o
   3 FADH2 + 4,4'-Diaponeurosporene → 3 FAD + Dehydrosqualene  (cytosol)
Subsystem: Carotenoid biosynthesis

1. rxn11510, EC 2.7.1.-, 2.7.1.218
   fructoselysine + ATP ⇌ Fructoselysine 6-phosphate + ADP + H+  (cytosol)
2. R08125, EC 3.5.-.-
   H2O + Fructoselysine 6-phosphate ⇌ L-Lysine + beta-D-Glucose 6-phosphate  (cytosol)
Subsystem: fructoselysine and psicoselysine degradation

1. rxn42436_c, EC 2.6.1.77
   Hypotaurine + Pyruvate ⇌ 2-sulfinoacetaldehyde + L-Alanine  (cytosol)
2. rxn44232_c
   H2O + 2-sulfinoacetaldehyde ⇌ Acetaldehyde + Sulfite  (cytosol)
Subsystem: hypotaurine degradation

1. rxn42091_c
   L-Lysine + L-2,4-Diaminobutyrate + 2 N5-formyl-N5-hydroxy-L-ornithine + 11 ATP + L-Glutamate + L-Arginine + 2 L-Serine + L-Tyrosine + 2 L-Threonine ⇌ ferribactin + H2O + 11 PPi + 11 AMP + 22 H+  (cytosol)
2. RXN-11126
   2 N5-formyl-N5-hydroxy-L-ornithine + L-Glutamate + L-Lysine + L-Arginine + 2 L-Serine + L-Tyrosine + 2 L-Threonine + L-2,4-Diaminobutyrate ⇌ ferribactin + 12 H2O  (cytosol)
Subsystem: pyoverdine I biosynthesis

1. Udp-N-Acetyl-D-Mannosamine:N-Acetyl-Beta-D-Glucosaminyldiphosphoundecaprenol Beta-1,4-N-Acetylmannosaminyltransferase, EC 2.4.1.187
   Undecaprenyl diphospho N-acetyl-glucosamine + UDP-N-acetyl-D-mannosamine ⇌ N-Acetyl-beta-D-mannosaminyl-1,4-N-acetyl-D- glucosaminyldiphosphoundecaprenol + UDP  (cytosol)
Subsystem: poly(ribitol phosphate) wall teichoic acid biosynthesis I (B. subtilis)

1. rxn46348_c, EC 1.3.1.101
   8 NAD(P)+ + (2S)-2,3-bis{[(3R,7R,11R)-3,7,11,15-tetramethylhexadecyl]oxy}propyl phosphate ⇌ 2,3-Bis-O-(geranylgeranyl)glycerol 1-phosphate + 8 NADH-P-OR-NOP + 8 H+  (cytosol)
2. rxn45744_c
   16 Oxidized-ferredoxins + (2S)-2,3-bis{[(3R,7R,11R)-3,7,11,15-tetramethylhexadecyl]oxy}propyl phosphate ⇌ 16 H+ + 2,3-Bis-O-(geranylgeranyl)glycerol 1-phosphate + 16 Reduced-ferredoxins  (cytosol)
Subsystem: archaetidylserine and archaetidylethanolamine biosynthesis

1. SULFITE-REDUCTASE-FERREDOXIN-RXN, EC 1.8.7.1
   3 H2O + H2S + 6 Oxidized-ferredoxins ⇌ 6 H+ + Sulfite + 6 Reduced-ferredoxins  (cytosol)
Subsystem: assimilatory sulfate reduction II

1. Anthranilate Hydroxylase, EC 1.14.12.1
   O2 + 3 H+ + Anthranilate + NADH-P-OR-NOP ⇌ Catechol + CO2 + NH3 + NAD(P)+  (cytosol)
Subsystem: indole-3-acetate degradation

1. rxn41427_c, EC 2.8.1.m
   3 H+ + H2S + L-Aspartate4-semialdehyde + 2 Reduced-ferredoxins ⇌ H2O + Homocysteine + 2 Oxidized-ferredoxins  (cytosol)
Subsystem: L-methionine biosynthesis IV (archaea)

1. squalene synthase, EC 2.5.1.21
   2 Farnesyldiphosphate + NADH-P-OR-NOP ⇌ Supraene + 2 PPi + H+ + NAD(P)+  (cytosol)
Subsystem: superpathway of ergosterol biosynthesis I

1. rxn46555_c
   3 H2O + Cellotetraose ⇌ 4 D-Glucose  (cytosol)
Subsystem: cellulose degradation I (cellulosome)

1. RXN-9458.ce
   2 Fe2+ [extracellular] ⇌ 2 Fe2+ [cytosol]
Subsystem: iron reduction and absorption